One subsystem of Path2Models BMID000000142339, a genome-scale metabolic model of Mycobacterium canettii CIPT 140070017: 1 reaction and 1 gene.
The model assigns no subsystems; reactions are grouped by the KEGG pathway of their KEGG reaction, so a group may be only a fragment of its pathway. Arrows are two-way because the pipeline did not curate directions.

- H2O + UDP-D-glucose(2-) + 2 NAD(+) <-> 3 H(+) + 2 NADH(2-) + UDP-alpha-D-glucuronate(3-) in the intracellular. UDP-glucose:NAD+ 6-oxidoreductase (EC 1.1.1.22), encoded by BN45_10354.

Subsystem: Ascorbate and aldarate metabolism